One subsystem of Generated by homology with MetaCyc database (JunGeng/Microbiota-D3), a genome-scale metabolic model of Haemophilus parainfluenzae ATCC 33392: 3 reactions and 4 genes.

- CDP-DAG + sn-glycerol 3-phosphate => CMP + 1-(3-sn-phosphatidyl)-sn-glycerol 3-phosphate + H+ in the system. CDP-diacylglycerol glycerol-3-phosphate 3-phosphatidyltransferase;phosphatidylglycerophosphate synthase;CDP-diacylglycerol--glycerol-3-phosphate 3-phosphatidyltransferase;phosphatidylglycerolphosphate synthase (EC 2.7.8.5), encoded by pgsA [WP_005696448.1].
- 1-(3-sn-phosphatidyl)-sn-glycerol 3-phosphate + H2O => L-1-PHOSPHATIDYL-GLYCEROL + phosphate in the system. phosphatidylglycerophosphatase;phosphatidylglycerolphosphate phosphatase (EC 3.1.3.27), encoded by WP_080553575.1 or WP_115353596.1.
- 2 L-1-PHOSPHATIDYL-GLYCEROL => CARDIOLIPIN + glycerol in the system. cardiolipin synthase, encoded by cls [WP_005696289.1].

Subsystem: cardiolipin biosynthesis I